One subsystem of 1262895.0 (lanl/friendlyNets), a genome-scale metabolic model of Eubacterium sp. CAG:86: 3 reactions.
The model file names no subsystems; reactions are grouped by the subsystem or pathway that their identifiers have in BiGG, VMH, KEGG or MetaCyc, so a group may be only a fragment of its pathway.

1. RXN-8629, EC 1.8.1.4
   DIHYDROLIPOYL-GCVH + NAD -> PROTEIN-LIPOYLLYSINE + NADH + H+  (cytosol)

2. glycine:H-protein-lipoyllysine oxidoreductase (decarboxylating, acceptor-amino-methylating), EC 1.4.4.2
   Glycine + H+ + PROTEIN-LIPOYLLYSINE -> CO2 + AMINOMETHYLDIHYDROLIPOYL-GCVH  (cytosol)

3. [protein]-8-S-aminomethyldihydrolipoyllysine:tetrahydrofolate aminomethyltransferase (ammonia-forming), EC 2.1.2.10
   AMINOMETHYLDIHYDROLIPOYL-GCVH + Tetrahydrofolate -> NH3 + 5-10-Methylenetetrahydrofolate + DIHYDROLIPOYL-GCVH  (cytosol)

Subsystem: glycine biosynthesis II